Citrate cycle (TCA cycle) in an organism or community that the file does not name
Subsystem of bin6.mdl (vicru93/Community-scale-metabolic-modelling-in-AD), a genome-scale metabolic model of an organism or community that the file does not name. It holds 4 reactions and 9 genes.
The model file names no subsystems; reactions are grouped by the subsystem or pathway that their identifiers have in BiGG, VMH, KEGG or MetaCyc, so a group may be only a fragment of its pathway.

1. Succinate:CoA ligase (ADP-forming) (rxn00285_c0), EC 6.2.1.5
   ATP + CoA + Succinate <=> ADP + Phosphate + Succinyl-CoA  (cytosol)
   Genes: bin6.fa_assembly.RAST.CDS.2006_mRNA and bin6.fa_assembly.RAST.CDS.2006

2. isocitrate hydro-lyase (cis-aconitate-forming) (rxn01388_c0), EC 4.2.1.3
   Isocitrate <=> H2O + cis-Aconitate  (cytosol)
   Genes: bin6.fa_assembly.RAST.CDS.2004 and bin6.fa_assembly.RAST.CDS.2004_mRNA

3. citrate hydro-lyase (cis-aconitate-forming) (rxn00974_c0), EC 4.2.1.3, 4.2.1.4
   Citrate <=> H2O + cis-Aconitate  (cytosol)
   Genes: bin6.fa_assembly.RAST.CDS.2004 and bin6.fa_assembly.RAST.CDS.2004_mRNA

4. 2-oxoglutarate:ferredoxin oxidoreductase (decarboxylating) (rxn14048_c0), EC 1.2.7.3
   CoA + 2-Oxoglutarate + 2 Oxidizedferredoxin => CO2 + H+ + Succinyl-CoA + 2 Reducedferredoxin  (cytosol)
   Genes: bin6.fa_assembly.RAST.CDS.513 and bin6.fa_assembly.RAST.CDS.1569 and bin6.fa_assembly.RAST.CDS.1571 and bin6.fa_assembly.RAST.CDS.1570 and bin6.fa_assembly.RAST.CDS.514